Pyruvate Metabolism in Homo sapiens
Subsystem of H. sapiens Recon 1 (pascalaldo/bigg_models_data), a genome-scale metabolic model of Homo sapiens. It holds 31 reactions and 40 genes.

- Acetyl-CoA + H2O -> Acetate + Coenzyme A + H+ in the cytosol. acetyl-CoA hydrolase (EC 3.1.2.1), encoded by ACOT12.
- Acetone + H+ + Nicotinamide adenine dinucleotide phosphate - reduced + O2 -> Acetol + H2O + Nicotinamide adenine dinucleotide phosphate in the cytosol. acetone monooxygenase, encoded by CYP2E1. PMID 8853285, 1537826, 16037240.
- Acetol + H+ + Nicotinamide adenine dinucleotide phosphate - reduced + O2 -> 2 H2O + Methylglyoxal + Nicotinamide adenine dinucleotide phosphate in the cytosol. acetol monooxygenase, encoded by CYP2E1. PMID 8853285, 1537826, 16037240.
- H+ + Methylglyoxal + Nicotinamide adenine dinucleotide phosphate - reduced -> Acetol + Nicotinamide adenine dinucleotide phosphate in the cytosol. aldose reductase (methylglyoxal) (EC 1.1.1, 1.1.1.-), encoded by (AKR1A1) or (AKR1A1) or (AKR7A2) or (AKR1B1). PMID 9823300, 12071861, 1537826.
- Acetol + H+ + Nicotinamide adenine dinucleotide phosphate - reduced -> (S)-Propane-1,2-diol + Nicotinamide adenine dinucleotide phosphate in the cytosol. aldose reductase (acetol), encoded by (AKR7A2) or (AKR1B1) or (AKR1A1) or (AKR1A1). PMID 9823300, 12071861, 1537826.
- (S)-Propane-1,2-diol + Nicotinamide adenine dinucleotide -> H+ + L-Lactaldehyde + Nicotinamide adenine dinucleotide - reduced in the cytosol. alcohol dehydrogenase (L-1,2-propanediol), encoded by (ADH1C) or (ADH5) or (PTGR3) or (PTGR3) or (ADH6) or (ADH1B) or (ADH7) or (ADHFE1) or (ADH4) or (ADH1A) or (ADH1C and ADH1B) or (ADH1B and ADH1A) or (ADH1C and ADH1A). PMID 15987839, 2296157.
- L-Lactaldehyde + Nicotinamide adenine dinucleotide -> H+ + Methylglyoxal + Nicotinamide adenine dinucleotide - reduced in the cytosol. alcohol dehydrogenase (L-lactaldehyde) (EC 1.2.1.49), encoded by (ADH1A and ADH1C) or (ADH7) or (ADH1B) or (ADH1A and ADH1B) or (ADH5) or (ADH1A) or (PTGR3) or (ADH1C) or (ADHFE1) or (ADH1C and ADH1B) or (ADH6) or (PTGR3) or (ADH4). PMID 15987839, 2296157.
- D-Lactaldehyde + Nicotinamide adenine dinucleotide phosphate <-> H+ + Methylglyoxal + Nicotinamide adenine dinucleotide phosphate - reduced in the cytosol. D-lactaldehyde dehydrogenase (EC 1.1.1.79), encoded by GRHPR.
- H+ + Methylglyoxal + Nicotinamide adenine dinucleotide phosphate - reduced -> D-Lactaldehyde + Nicotinamide adenine dinucleotide phosphate in the cytosol. D-Lactaldehyde:NADP+ 1-oxidoreductase (EC 1.1.1.21), encoded by (AKR7A2) or (AKR1B1) or (AKR1A1) or (AKR1A1). PMID 9823300, 12071861, 1537826, 2498333.
- D-Lactaldehyde + Nicotinamide adenine dinucleotide -> H+ + Methylglyoxal + Nicotinamide adenine dinucleotide - reduced in the cytosol. alcohol dehydrogenase (D-lactaldehyde) (EC 1.1.1.78), encoded by (ADH5) or (ADH1A and ADH1B) or (ADH1A) or (ADH1B) or (ADH7) or (ADH1A and ADH1C) or (ADH4) or (PTGR3) or (ADH6) or (ADHFE1) or (ADH1B and ADH1C) or (PTGR3) or (ADH1C). PMID 15987839, 2296157.
- H+ + Methylglyoxal + Nicotinamide adenine dinucleotide - reduced -> D-Lactaldehyde + Nicotinamide adenine dinucleotide in the cytosol. D-Lactaldehyde:NAD+ 1-oxidoreductase (EC 1.1.1.21), encoded by AKR7A2. PMID 9823300, 12071861.
- Reduced glutathione + D-Lactaldehyde + Nicotinamide adenine dinucleotide <-> H+ + (R)-S-Lactoylglutathione + Nicotinamide adenine dinucleotide - reduced in the cytosol. D-Lactaldehyde:NAD+ oxidoreductase (glutathione-formylating), encoded by ADH5.
- H2O + (R)-S-Lactoylglutathione -> Reduced glutathione + H+ + D-Lactate in the cytosol. hydroxyacylglutathione hydrolase (EC 3.1.2.6), encoded by (HAGHL) or (HAGHL) or (HAGH). PMID 8550579, 15117945.
- Reduced glutathione + Methylglyoxal -> (R)-S-Lactoylglutathione in the cytosol. lactoylglutathione lyase (EC 4.4.1.5), encoded by GLO1. PMID 7684374, 8449929.
- D-Lactate + Nicotinamide adenine dinucleotide <-> H+ + Nicotinamide adenine dinucleotide - reduced + Pyruvate in the cytosol. D-lactate dehydrogenase (EC 1.1.1.28), encoded by (LDHD) or (LDHD).
- H2O + D-Lactaldehyde + Nicotinamide adenine dinucleotide -> 2 H+ + D-Lactate + Nicotinamide adenine dinucleotide - reduced in the cytosol. lactaldehyde dehydrogenase (EC 1.2.1.21), encoded by (ALDH3A2) or (ALDH3B2) or (ALDH1A3) or (ALDH9A1) or (ALDH3A1) or (ALDH1A1) or (ALDH3B1) or (ALDH1A2) or (ALDH1A2) or (ALDH1A2) or (ALDH7A1). PMID 15987839, 2296157, 6487654.
- H+ + D-Lactaldehyde + Nicotinamide adenine dinucleotide - reduced -> (R)-Propane-1,2-diol + Nicotinamide adenine dinucleotide in the cytosol. Propane-1,2-diol:NAD+ 1-oxidoreductase (EC 1.1.1.21), encoded by AKR7A2. PMID 9823300, 12071861.
- (R)-Propane-1,2-diol + Nicotinamide adenine dinucleotide -> H+ + D-Lactaldehyde + Nicotinamide adenine dinucleotide - reduced in the cytosol. alcohol dehydrogenase (D-1,2-propanediol) (EC 1.1.1.77), encoded by (ADH7) or (ADH5) or (ADH1C and ADH1A) or (ADH1A and ADH1B) or (ADH4) or (ADH1C) or (PTGR3) or (ADH1A) or (ADH6) or (ADHFE1) or (ADH1B) or (PTGR3) or (ADH1B and ADH1C). PMID 15987839, 2296157.
- H+ + D-Lactaldehyde + Nicotinamide adenine dinucleotide phosphate - reduced -> (R)-Propane-1,2-diol + Nicotinamide adenine dinucleotide phosphate in the cytosol. Propane-1,2-diol:NADP+ 1-oxidoreductase (EC 1.1.1.21), encoded by (AKR7A2) or (AKR1A1) or (AKR1B1) or (AKR1A1). PMID 9823300, 12071861, 1537826.
- H2O + L-Lactaldehyde + Nicotinamide adenine dinucleotide -> 2 H+ + L-Lactate + Nicotinamide adenine dinucleotide - reduced in the cytosol. lactaldehyde dehydrogenase (EC 1.2.1.21), encoded by (ALDH1A2) or (ALDH3B1) or (ALDH1A1) or (ALDH1A2) or (ALDH7A1) or (ALDH1A2) or (ALDH3B2) or (ALDH3A2) or (ALDH3A1) or (ALDH1A3) or (ALDH9A1). PMID 15987839, 2296157, 6487654.
- 2 Ferricytochrome c [mitochondria] + L-Lactate [cytosol] -> 2 Ferrocytochrome C [mitochondria] + 2 H+ [cytosol] + Pyruvate [cytosol]. L-Lactate dehydrogenase, cytosolic/mitochondrial (EC 1.1.2.3), encoded by CYB5D1.
- H2O + (R)-S-Lactoylglutathione -> Reduced glutathione + H+ + D-Lactate in the mitochondria. hydroxyacylglutathione hydrolase, mitochondrial (EC 3.1.2.6), encoded by HAGH. PMID 8550579, 15117945.
- H2O + D-Lactaldehyde + Nicotinamide adenine dinucleotide -> 2 H+ + D-Lactate + Nicotinamide adenine dinucleotide - reduced in the mitochondria. lactaldehyde dehydrogenase, mitochondrial (EC 1.2.1.21), encoded by (ALDH1B1) or (ALDH6A1) or (ALDH18A1) or (ALDH2) or (ALDH4A1) or (ALDH5A1) or (ALDH5A1) or (ALDH4A1). PMID 15987839, 2296157, 6487654.
- H2O + L-Lactaldehyde + Nicotinamide adenine dinucleotide -> 2 H+ + L-Lactate + Nicotinamide adenine dinucleotide - reduced in the mitochondria. lactaldehyde dehydrogenase, mitochondrial (EC 1.2.1.21), encoded by (ALDH6A1) or (ALDH1B1) or (ALDH18A1) or (ALDH4A1) or (ALDH2) or (ALDH5A1) or (ALDH4A1) or (ALDH5A1). PMID 15987839, 2296157, 6487654.
- L-Lactate + Nicotinamide adenine dinucleotide <-> H+ + Nicotinamide adenine dinucleotide - reduced + Pyruvate in the mitochondria. L-lactate dehydrogenase (EC 1.1.1.27), encoded by LDHA. PMID 15987839, 9927705.
- ATP + Bicarbonate + Pyruvate -> ADP + H+ + Oxaloacetate + Phosphate in the mitochondria. pyruvate carboxylase (EC 6.4.1.1), encoded by (PC) or (PC). PMID 6548474.
- L-Malate + Nicotinamide adenine dinucleotide -> CO2 + Nicotinamide adenine dinucleotide - reduced + Pyruvate in the mitochondria. malic enzyme (NAD), mitochondrial (EC 1.1.1.38), encoded by ME2.
- L-Malate + Nicotinamide adenine dinucleotide phosphate -> CO2 + Nicotinamide adenine dinucleotide phosphate - reduced + Pyruvate in the cytosol. malic enzyme (NADP) (EC 1.1.1.40), encoded by ME1. PMID 1993674.
- L-Malate + Nicotinamide adenine dinucleotide phosphate -> CO2 + Nicotinamide adenine dinucleotide phosphate - reduced + Pyruvate in the mitochondria. malic enzyme (NADP), mitochondrial (EC 1.1.1.40), encoded by (ME3) or (ME2). PMID 1993674.
- Dihydroxyacetone phosphate -> Methylglyoxal + Phosphate in the cytosol. methylglyoxal synthase (EC 4.2.3.3), no gene assigned. PMID 8853285, 1537826, 16037240.
- Glyceraldehyde 3-phosphate -> Methylglyoxal + Phosphate in the cytosol. methyglyoxylate synthase 2 (from g3p) (EC 4.2.3.3), no gene assigned. PMID 8853285, 1537826, 16037240.